Cardiolipin Biosynthesis CL(18:2(9Z,12Z)/20:3(11Z,14Z,17Z)/18:2(9Z,12Z)/16:0) (PW338072)

Organism: Mus musculus
Category: Metabolic
Propagated by homology from PW249857

Summary
Cardiolipin (CL) is an important component of the inner mitochondrial membrane where it constitutes about 20% of the total lipid composition. It is essential for the optimal function of numerous enzymes that are involved in mitochondrial energy metabolism (Wikipedia). Cardiolipin biosynthesis occurs mainly in the mitochondria, but there also exists an alternative synthesis route for CDP-diacylglycerol that takes place in the endoplasmic reticulum. This second route may supplement this pathway. All membrane-localized enzymes are coloured dark green in the image. First, dihydroxyacetone phosphate (or glycerone phosphate) from glycolysis is used by the cytosolic enzyme glycerol-3-phosphate dehydrogenase [NAD(+)] to synthesize sn-glycerol 3-phosphate. Second, the mitochondrial outer membrane enzyme glycerol-3-phosphate acyltransferase esterifies an acyl-group to the sn-1 position of sn-glycerol 3-phosphate to form 1-acyl-sn-glycerol 3-phosphate (lysophosphatidic acid or LPA). Third, the enzyme 1-acyl-sn-glycerol-3-phosphate acyltransferase converts LPA into phosphatidic acid (PA or 1,2-diacyl-sn-glycerol 3-phosphate) by esterifying an acyl-group to the sn-2 position of the glycerol backbone. PA is then transferred to the inner mitochondrial membrane to continue cardiolipin synthesis. Fourth, magnesium-dependent phosphatidate cytidylyltransferase catalyzes the conversion of PA into CDP-diacylglycerol. Fifth, CDP-diacylglycerol--glycerol-3-phosphate 3-phosphatidyltransferase synthesizes phosphatidylglycerophosphate (PGP). Sixth, phosphatidylglycerophosphatase and protein-tyrosine phosphatase dephosphorylates PGP to form phosphatidylglycerol (PG). Last, cardiolipin synthase catalyzes the synthesis of cardiolipin by transferring a phosphatidyl group from a second CDP-diacylglycerol to PG. It requires a divalent metal cation cofactor.

Proteins
Glycerol-3-phosphate dehydrogenase [NAD(+)], cytoplasmic (Gpd1, P13707); Glycerol-3-phosphate dehydrogenase [NAD(+)], cytoplasmic (Gpd1, Q5DTS5); 1-Acyl-sn-glycerol-3-phosphate acyltransferase epsilon (Agpat5, Q9D1E8); 1-acyl-sn-glycerol-3-phosphate acyltransferase epsilon (Agpat5, Q8CGN6); Phosphatidate cytidylyltransferase 2 (Cds2, Q99L43); Phosphatidate cytidylyltransferase 2 (Cds2, Q6NSU1); CDP-diacylglycerol--glycerol-3-phosphate 3-phosphatidyltransferase, mitochondrial (Pgs1, Q8BHF7); CDP-diacylglycerol--glycerol-3-phosphate 3-phosphatidyltransferase, mitochondrial (Pgs1, Q8R4R7); Phosphatidylglycerophosphatase and protein-tyrosine phosphatase 1 (Ptpmt1, Q66GT5); Phosphatidylglycerophosphatase and protein-tyrosine phosphatase 1 (Ptpmt1, Q9D622); Glycerol-3-phosphate acyltransferase; Cardiolipin synthase

Genes in the diagram
Gpam, Crls1

Metabolites
CDP-DG(18:2(9Z,12Z)/16:0); Coenzyme A; Cytidine monophosphate; Cytidine triphosphate; Dihydroxyacetone phosphate; Eicosatrienoyl-CoA; Glycerol 3-phosphate; Hydrogen Ion; Linoleoyl-CoA; LysoPA(18:2(9Z,12Z)/0:0); NAD; NADH; PG(16:0/16:0); Phosphate; Pyrophosphate; Water

Reactions among these elements
1. Dihydroxyacetone phosphate + NADH => Glycerol 3-phosphate + NAD; enzyme: Glycerol-3-phosphate dehydrogenase [NAD(+)], cytoplasmic (Gpd1)
2. Linoleoyl-CoA + Glycerol 3-phosphate => Coenzyme A + LysoPA(18:2(9Z,12Z)/0:0); enzyme: Glycerol-3-phosphate acyltransferase (Gpam), glycerol-3-phosphate acyltransferase